Model Exported from COBRA Toolbox (hongzhonglu/yeast_GEM_multi_omics_analysis): Tyrosine metabolism
Organism: Saccharomyces cerevisiae S288C
9 reactions and 7 genes.

reaction | equation | compartment | EC | gene rule | PMID
aldehyde dehydrogenase (tryptophol, NAD) | H+ + indol-3-ylacetaldehyde + NADH => NAD + tryptophol | cytoplasm | - | ADH5 [YBR145W] or SFA1 [YDL168W] or ADH1 [YOL086C] | -
aldehyde dehydrogenase (tryptophol, NAD) | H+ + indol-3-ylacetaldehyde + NADH => NAD + tryptophol | cytoplasm | - | ADH4 [YGL256W] or ADH3 [YMR083W] | -
tyrosine transaminase | 3-(4-hydroxyphenyl)pyruvate + L-glutamate <=> 2-oxoglutarate + L-tyrosine | cytoplasm | - | ARO8 [YGL202W] | -
tyrosine transaminase | 3-(4-hydroxyphenyl)pyruvate + L-glutamate => 2-oxoglutarate + L-tyrosine | cytoplasm | - | AAT2 [YLR027C] | -
acid phosphatase / phosphotransferase | H2O + O(4)-phospho-L-tyrosine => L-tyrosine + phosphate | cytoplasm | - | - | -
4-Hydroxyphenylpyruvate:oxygen oxidoreductase (hydroxylating,decarboxylating) | 3-(4-hydroxyphenyl)pyruvate + oxygen => CO2 + homogentisate | cytoplasm | - | - | -
Homogentisate:oxygen 1,2-oxidoreductase (decyclizing) | oxygen + homogentisate => H+ + 4-maleylacetoacetate | cytoplasm | - | - | -
4-Maleylacetoacetate cis-trans-isomerase | 4-maleylacetoacetate => 4-fumarylacetoacetate | cytoplasm | - | - | -
4-fumarylacetoacetate fumarylhydrolase | H2O + 4-fumarylacetoacetate => fumarate + H+ + acetoacetate | cytoplasm | - | - | -